One subsystem of iMM1415 (pascalaldo/bigg_models_data), a genome-scale metabolic model of Mus musculus: 8 reactions and 3 genes.

- CoA + GTP C10H12N5O14P3 + Itaconate C5H4O4 <-> GDP C10H12N5O11P2 + Itaconyl CoA C26H35N7O19P3S + Phosphate in the mitochondrion. Itaconate--CoA ligase (GDP-forming), mitochondrial (EC 6.2.1.4), encoded by Suclg1 and Suclg2.
- H2O + Itaconyl CoA C26H35N7O19P3S <-> L-Citramalyl-CoA in the mitochondrion. L-Citramalyl-CoA hydro-lyase, mitochondrial (EC 4.2.1.56), no gene assigned.
- L-Citramalyl-CoA -> Pyruvate + Acetyl-CoA in the mitochondrion. L-Citramalyl-CoA pyruvate-lyase (EC 4.1.3.25), no gene assigned.
- L-Citramalyl-CoA <-> H2O + Mesaconyl-CoA in the mitochondrion. Methylglutaconase, mitochondrial, no gene assigned.
- CoA + ATP C10H12N5O13P3 + Mesaconate;(E)-2-Methyl-2-butenedioic acid <-> Mesaconyl-CoA + ADP C10H12N5O10P2 + Phosphate in the mitochondrion. Mesaconate--CoA ligase (ADP-forming), mitochondrial, encoded by Suclg1 and Sucla2.
- Mesaconate;(E)-2-Methyl-2-butenedioic acid + GTP C10H12N5O14P3 + CoA <-> GDP C10H12N5O11P2 + Mesaconyl-CoA + Phosphate in the mitochondrion. Mesaconate--CoA ligase (GDP-forming), encoded by Suclg1 and Suclg2.
- H2O + Mesaconyl-CoA -> Pyruvate + Acetyl-CoA in the mitochondrion. Mesaconyl-CoA pyruvate-lyase, no gene assigned.
- CoA + ATP C10H12N5O13P3 + Itaconate C5H4O4 <-> ADP C10H12N5O10P2 + Itaconyl CoA C26H35N7O19P3S + Phosphate in the mitochondrion. Itaconate  CoA ligase  ADP forming   mitochondrial (EC 6.2.1.5), encoded by Suclg1 and Sucla2.

Genes: Suclg1, Suclg2, Sucla2

Subsystem: C5-Branched dibasic acid metabolism